# Ribosome biogenesis in eukaryotes - Saccharolobus islandicus L.D.8.5
KEGG pathway sii03008
Organism: Saccharolobus islandicus L.D.8.5 (Prokaryotes > Archaea > Thermoproteota > Saccharolobus)
Genes are placed on KEGG's reference pathway by orthology. The organism may not use every step.
Only part of this genome's gene assignments is listed here.
Class: Genetic Information Processing > Translation

Genes:
  LD85_2012: translation initiation factor 6 [K03264]
  LD85_1607: ribonuclease P/MRP protein subunit POP5 [K03537; EC 3.1.26.5]
  LD85_1633: ribonuclease P protein subunit POP4 [K03538; EC 3.1.26.5]
  LD85_1606: ribonuclease P/MRP protein subunit RPP1 [K03539; EC 3.1.26.5]
  LD85_1715: nucleolar GTP-binding protein [K06943]
  LD85_0175: RIO kinase 1 [K07178; EC 2.7.11.1]
  LD85_2197: RIO kinase 2 [K07179; EC 2.7.11.1]
  LD85_0181: 60S ribosomal export protein NMD3 [K07562]
  LD85_1284: H/ACA ribonucleoprotein complex subunit 3 [K11130]
  LD85_1614: U3 small nucleolar ribonucleoprotein protein IMP4 [K14561]
  LD85_1399: nucleolar protein 56 [K14564]
  LD85_0043: rRNA small subunit pseudouridine methyltransferase Nep1 [K14568; EC 2.1.1.260]
  LD85_1609: ribosome maturation protein SDO1 [K14574]
  LD85_1901: adenylate kinase [K18532; EC 2.7.4.3]
